Path2Models BMID000000142133: Benzoate degradation
Organism: Caldisphaera lagunensis (strain DSM 15908 / JCM 11604 / IC-154)
3 reactions and 8 genes.
The model assigns no subsystems; reactions are grouped by the KEGG pathway of their KEGG reaction, so a group may be only a fragment of its pathway. Arrows are two-way because the pipeline did not curate directions.

reaction | equation | compartment | EC | gene rule | PMID
MNXR341_i: Acetyl-CoA:acetyl-CoA C-acetyltransferase | CoA + acetoacetyl-CoA(4-) <-> 2 acetyl-CoA(4-) | intracellular | 2.3.1.16, 2.3.1.9 | CALAG_RS00615 [Calag_0129] or CALAG_RS00620 [Calag_0130] or CALAG_RS02440 [Calag_0498] or CALAG_RS05055 [Calag_1038] or CALAG_RS06135 [Calag_1255] or CALAG_RS07460 [Calag_1526] | -
MNXR1863_i: (S)-3-Hydroxybutanoyl-CoA hydro-lyase | H2O + crotonoyl-CoA(4-) <-> (S)-3-hydroxybutanoyl-CoA(4-) | intracellular | 4.2.1.-, 4.2.1.116, 4.2.1.17, 4.2.1.55 | CALAG_RS02470 [Calag_0504] or CALAG_RS07465 [Calag_1527] | -
MNXR5688_i: (S)-3-Hydroxybutanoyl-CoA:NADP+ oxidoreductase | H(+) + acetoacetyl-CoA(4-) + NADPH <-> (S)-3-hydroxybutanoyl-CoA(4-) + NADP(+) | intracellular | 1.1.1.157, 1.1.1.35 | CALAG_RS02470 [Calag_0504] or CALAG_RS07465 [Calag_1527] | -